# Cardiolipin Biosynthesis CL(14:0/18:2(9Z,11Z)/23:0/a-25:0) (SMP0661536)

Organism: Rattus norvegicus
Category: Metabolite Pathway / Metabolic
Propagated by homology from SMP0221018

## Summary
Cardiolipin (CL) is an important component of the inner mitochondrial membrane where it constitutes about 20% of the total lipid composition. It is essential for the optimal function of numerous enzymes that are involved in mitochondrial energy metabolism (Wikipedia). Cardiolipin biosynthesis occurs mainly in the mitochondria, but there also exists an alternative synthesis route for CDP-diacylglycerol that takes place in the endoplasmic reticulum. This second route may supplement this pathway. All membrane-localized enzymes are coloured dark green in the image. First, dihydroxyacetone phosphate (or glycerone phosphate) from glycolysis is used by the cytosolic enzyme glycerol-3-phosphate dehydrogenase [NAD(+)] to synthesize sn-glycerol 3-phosphate. Second, the mitochondrial outer membrane enzyme glycerol-3-phosphate acyltransferase esterifies an acyl-group to the sn-1 position of sn-glycerol 3-phosphate to form 1-acyl-sn-glycerol 3-phosphate (lysophosphatidic acid or LPA). Third, the enzyme 1-acyl-sn-glycerol-3-phosphate acyltransferase converts LPA into phosphatidic acid (PA or 1,2-diacyl-sn-glycerol 3-phosphate) by esterifying an acyl-group to the sn-2 position of the glycerol backbone. PA is then transferred to the inner mitochondrial membrane to continue cardiolipin synthesis. Fourth, magnesium-dependent phosphatidate cytidylyltransferase catalyzes the conversion of PA into CDP-diacylglycerol. Fifth, CDP-diacylglycerol--glycerol-3-phosphate 3-phosphatidyltransferase synthesizes phosphatidylglycerophosphate (PGP). Sixth, phosphatidylglycerophosphatase and protein-tyrosine phosphatase dephosphorylates PGP to form phosphatidylglycerol (PG). Last, cardiolipin synthase catalyzes the synthesis of cardiolipin by transferring a phosphatidyl group from a second CDP-diacylglycerol to PG. It requires a divalent metal cation cofactor.

## References
PMID 15057822, PMID 22673903, PMID 15489334, PMID 15632090